GCA_000297775.1 (dienerlab/2026_strain_course): L-tyrosine degradation I
Organism: an organism or community that the file does not name
12 reactions and 1 gene.

1. methionine aminotransferase (rxn11208_c0), EC 2.6.1.1, 2.6.1.57, 2.6.1.5, 2.6.1.27
   L-Tyrosine + 4-methylthio 2-oxobutyrate <-> L-Methionine + p-hydroxyphenylpyruvate  (cytosol)
   Genes: JH815513_1_412

2. 2-keto-4-methylthiobutyrate transamination (rxn05108_c0), EC 2.6.1.1, 2.6.1.57, 2.6.1.27
   L-Glutamate + 4-methylthio 2-oxobutyrate <-> L-Methionine + 2-Oxoglutarate  (cytosol)
   Genes: JH815513_1_412
   KEGG R07396; MetaNetX MNXR95923

3. L-Aspartate:2-oxoglutarate aminotransferase (rxn00260_c0), EC 2.6.1.1, 2.6.1.57, 2.6.1.27
   2-Oxoglutarate + L-Aspartate <-> Oxaloacetate + L-Glutamate  (cytosol)
   Genes: JH815513_1_412
   KEGG R00355; MetaNetX MNXR96079

4. L-Tryptophan:2-oxoglutarate aminotransferase (rxn00483_c0), EC 2.6.1.1, 2.6.1.57, 2.6.1.27
   2-Oxoglutarate + L-Tryptophan <-> L-Glutamate + Indolepyruvate  (cytosol)
   Genes: JH815513_1_412
   KEGG R00684; MetaNetX MNXR104947

5. L-Phenylalanine:2-oxoglutarate aminotransferase (rxn00493_c0), EC 2.6.1.1, 2.6.1.57, 2.6.1.27
   2-Oxoglutarate + L-Phenylalanine <-> L-Glutamate + Phenylpyruvate  (cytosol)
   Genes: JH815513_1_412
   MetaNetX MNXR102631

6. L-Tyrosine:2-oxoglutarate aminotransferase (rxn00527_c0), EC 2.6.1.1, 2.6.1.57, 2.6.1.27
   2-Oxoglutarate + L-Tyrosine <-> L-Glutamate + p-hydroxyphenylpyruvate  (cytosol)
   Genes: JH815513_1_412
   KEGG R00734; MetaNetX MNXR105000

7. L-Cysteine:2-oxoglutarate aminotransferase (rxn00647_c0), EC 2.6.1.1, 2.6.1.57, 2.6.1.27
   2-Oxoglutarate + L-Cysteine <-> L-Glutamate + Mercaptopyruvate  (cytosol)
   Genes: JH815513_1_412
   KEGG R00895, R00896; MetaNetX MNXR96990

8. L-Cysteate:2-oxoglutarate aminotransferase (rxn01757_c0), EC 2.6.1.1, 2.6.1.57, 2.6.1.27
   2-Oxoglutarate + L-Cysteate <-> L-Glutamate + 3-Sulfopyruvate  (cytosol)
   Genes: JH815513_1_412
   KEGG R02433; MetaNetX MNXR95161

9. 3-Sulfino-L-alanine:2-oxoglutarate aminotransferase (rxn01906_c0), EC 2.6.1.1, 2.6.1.57, 2.6.1.27
   2-Oxoglutarate + 3-Sulfinoalanine <-> L-Glutamate + 3-Sulfinopyruvate  (cytosol)
   Genes: JH815513_1_412
   KEGG R02619; MetaNetX MNXR107620

10. 5-Hydroxy-L-tryptophan:2-oxoglutarate aminotransferase (rxn01947_c0), EC 2.6.1.1, 2.6.1.57, 2.6.1.27
   2-Oxoglutarate + 5-Hydroxy-L-tryptophan <-> L-Glutamate + 5-Hydroxyindolepyruvate  (cytosol)
   Genes: JH815513_1_412
   MetaNetX MNXR107675

11. L-erythro-4-Hydroxyglutamate:2-oxoglutarate aminotransferase (rxn15507_c0), EC 2.6.1.1, 2.6.1.57, 2.6.1.27
   2-Oxoglutarate + (2S,4R)-2-amino-4-hydroxypentanedioate <-> L-Glutamate + (2R)-2-hydroxy-4-oxopentanedioate  (cytosol)
   Genes: JH815513_1_412

12. L-arogenate:2-oxoglutarate aminotransferase (rxn01270_c0), EC 2.6.1.1, 2.6.1.57, 2.6.1.27
   Oxaloacetate + Pretyrosine <-> L-Aspartate + Prephenate  (cytosol)
   Genes: JH815513_1_412
   KEGG R01731; MetaNetX MNXR107146